map00620 in an organism or community that the file does not name
Subsystem of Bacteria_sp_5 (MetabioinfomicsLab/Sanguineti_2025_code), a genome-scale metabolic model of an organism or community that the file does not name. It holds 24 reactions and 16 genes.

- H2O + NAD + 2-Oxopropanal => 2 H+ + Pyruvate + NADH in the cytosol. Pyruvaldehyde:NAD+ oxidoreductase (EC 1.2.1.22), encoded by mca_mca_bin_89263_contig_118634_1322_3.
- H+ + Pyruvate + TPP => CO2 + 2-Hydroxyethyl-ThPP in the cytosol. pyruvate:thiamin diphosphate acetaldehydetransferase (decarboxylating) (EC 1.2.4.1), encoded by mca_mca_bin_89263_contig_126434_1730_777.
- 2-Hydroxyethyl-ThPP + Lipoamide <=> TPP + S-Acetyldihydrolipoamide in the cytosol. 2-(alpha-Hydroxyethyl)thiamine diphosphate:lipoamide (EC 1.2.4.1), encoded by mca_mca_bin_89263_contig_126434_1730_777.
- Pyruvate + NAD + CoA => CO2 + NADH + Acetyl-CoA in the cytosol. pyruvate:NAD+ 2-oxidoreductase (CoA-acetylating) (EC 1.2.4.1), encoded by mca_mca_bin_89263_contig_126434_1730_777.
- NAD + CoA + Acetaldehyde <=> H+ + NADH + Acetyl-CoA in the cytosol. acetaldehyde:NAD+ oxidoreductase (CoA-acetylating) (EC 1.2.1.10), encoded by mca_mca_bin_89263_contig_138006_435_1856.
- Phosphate + Acetyl-CoA <=> CoA + Acetylphosphate in the cytosol. acetyl-CoA:phosphate acetyltransferase (EC 2.3.1.8), encoded by mca_mca_bin_89263_contig_92756_328_1317.
- ATP + Acetate <=> ADP + Acetylphosphate in the cytosol. ATP:acetate phosphotransferase (EC 2.7.2.1), encoded by mca_mca_bin_89263_contig_45777_1772_603 or mca_mca_bin_89263_contig_92756_1398_2390.
- H+ + CO2 + Acetyl-CoA + 2 Reducedferredoxin <=> Pyruvate + CoA + 2 Oxidizedferredoxin in the cytosol. pyruvate ferredoxin oxidoreductase (EC 1.2.7.1, 1.2.7.2), encoded by mca_mca_bin_89263_contig_136503_1216_2.
- H+ + Pyruvate + Lipoamide => CO2 + S-Acetyldihydrolipoamide in the cytosol. pyruvate:[dihydrolipoyllysine-residue acetyltransferase]-lipoyllysine 2-oxidoreductase (decarboxylating, acceptor-acetylating) (EC 1.2.4.1), encoded by mca_mca_bin_89263_contig_126434_1730_777.
- 2 H+ + Pyruvate + CoA + FMN => CO2 + Acetyl-CoA + FMNH2 in the cytosol. PDH2 (EC 1.2.7.1, 1.2.7.2), encoded by mca_mca_bin_89263_contig_136503_1216_2.
- (2R)-2-hydroxy-4-oxopentanedioate <=> Pyruvate + Glyoxalate in the cytosol. D-4-Hydroxy-2-oxoglutarate glyoxylate-lyase (EC 4.1.2.14), encoded by mca_mca_bin_89263_contig_114312_2_949.
- CoA + 2-Oxobutyrate + 2 Oxidizedferredoxin => H+ + CO2 + 2 Reducedferredoxin + Propionyl-CoA in the cytosol. 2-oxobutanoate:ferredoxin 2-oxidoreductase (CoA-propionylating) (EC 1.2.7.1, 1.2.7.2), encoded by mca_mca_bin_89263_contig_136503_1216_2 and mca_mca_bin_89263_contig_138312_1075_2877.
- H2O + NADP + 2,5-Dioxopentanoate <=> 2 H+ + NADPH + 2-Oxoglutarate in the cytosol. 2,5-dioxopentanoate:NADP+ 5-oxidoreductase (EC 1.2.1.26), encoded by mca_mca_bin_89263_contig_118634_1313_3.
- NAD + L-Malate <=> H+ + NADH + Oxaloacetate in the cytosol. (S)-malate:NAD+ oxidoreductase (EC 1.1.1.37), encoded by mca_mca_bin_89263_contig_106570_1203_2141 or mca_mca_bin_89263_contig_47226_963_1.
- 2 H+ + NADH + beta-Alanine <=> H2O + NAD + 3-Aminopropanal in the cytosol. 3-aminopropanal:NAD+ oxidoreductase (EC 1.2.1.19, 1.5.1.35), encoded by mca_mca_bin_89263_contig_118634_1313_3.
- L-Malate <=> H2O + Fumarate in the cytosol. (S)-malate hydro-lyase (fumarate-forming) (EC 4.2.1.2), encoded by mca_mca_bin_89263_contig_146829_1779_394.
- NAD + CoA + Butanal <=> H+ + NADH + Butyryl-CoA in the cytosol. butanal:NAD+ oxidoreductase (CoA-acylating) (EC 1.2.1.10), encoded by mca_mca_bin_89263_contig_138006_435_1856.
- NAD + Glycine + Tetrahydrofolate => CO2 + NH3 + NADH + 5-10-Methylenetetrahydrofolate in the cytosol. glycine synthase (EC 2.1.2.10), encoded by mca_mca_bin_89263_contig_136031_1851_2888.
- NADP + Glycerate <=> H+ + NADPH + Hydroxypyruvate in the cytosol. D-Glycerate:NADP+ 2-oxidoreductase (EC 1.1.1.81), encoded by mca_mca_bin_89263_contig_165578_1422_514.
- H2O + NAD + L-Lactaldehyde => 2 H+ + NADH + L-Lactate in the cytosol. (S)-lactaldehyde:NAD+ oxidoreductase (EC 1.2.1.22), encoded by mca_mca_bin_89263_contig_118634_1322_3.
- 2 Cytochrome c3+ + L-Lactate => 2 H+ + Pyruvate + 2 Cytochrome c2+ in the cytosol. (S)-Lactate:ferricytochrome-c 2-oxidoreductase (EC 1.1.2.3), encoded by mca_mca_bin_89263_contig_106570_1203_2141.
- H2O + NAD + D-Lactaldehyde => 2 H+ + NADH + D-Lactate in the cytosol. (R)-Lactaldehyde:NAD+ 2-oxidoreductase (EC 1.2.1.23), encoded by mca_mca_bin_89263_contig_118634_1334_3.
- H2O + NAD + 4-Aminobutanal => 2 H+ + NADH + GABA in the cytosol. 4-aminobutanal:NAD+ 1-oxidoreductase (EC 1.2.1.19, 1.5.1.35), encoded by mca_mca_bin_89263_contig_118634_1313_3.
- H2O + NAD + 4-Trimethylammoniobutanal <=> 2 H+ + NADH + gamma-butyrobetaine in the cytosol. 4-Trimethylammoniobutanal:NAD+ 1-oxidoreductase (EC 1.2.1.47), encoded by mca_mca_bin_89263_contig_118634_1313_3.